One subsystem of Path2Models BMID000000142208, a genome-scale metabolic model of Streptococcus suis SC070731: 35 reactions and 40 genes.
The model assigns no subsystems; reactions are grouped by the KEGG pathway of their KEGG reaction, so a group may be only a fragment of its pathway. Arrows are two-way because the pipeline did not curate directions.

1. UDP-glucose 4-epimerase, EC 5.1.3.2
   UDP-D-glucose(2-) <-> UDP-alpha-D-galactose  (intracellular)
   Genes: NJAUSS_1330
   KEGG R00291

2. UDP-glucose:alpha-D-galactose-1-phosphate uridylyltransferase, EC 2.7.7.12
   alpha-D-galactose 1-phosphate(2-) + UDP-D-glucose(2-) <-> alpha-D-glucose 1-phosphate(2-) + UDP-alpha-D-galactose  (intracellular)
   Genes: NJAUSS_0343
   KEGG R00955

3. alpha-D-Glucose 1-phosphate 1,6-phosphomutase, EC 5.4.2.10, 5.4.2.2, 5.4.2.5, 5.4.2.6, 5.4.2.8
   alpha-D-glucose 6-phosphate(2-) <-> alpha-D-glucose 1-phosphate(2-)  (intracellular)
   Genes: NJAUSS_0742
   KEGG R00959

4. UTP:alpha-D-glucose-1-phosphate uridylyltransferase, EC 2.7.7.9
   H(+) + diphosphate(3-) + UDP-D-glucose(2-) <-> H(+) + UTP (3-) + alpha-D-glucose 1-phosphate(2-)  (intracellular)
   Genes: NJAUSS_1882
   KEGG R00289

5. ATP:alpha-D-glucose-1-phosphate adenylyltransferase, EC 2.7.7.27
   H(+) + ATP + alpha-D-glucose 1-phosphate(2-) <-> diphosphate(3-) + ADP-D-glucose  (intracellular)
   Genes: NJAUSS_0951 or NJAUSS_0952
   KEGG R00948

6. UTP:N-acetyl-alpha-D-glucosamine-1-phosphate uridylyltransferase, EC 2.7.7.23
   H(+) + diphosphate(3-) + UDP-N-acetyl-alpha-D-glucosamine(2-) <-> H(+) + UTP (3-) + N-acetyl-alpha-D-glucosamine 1-phosphate(2-)  (intracellular)
   Genes: NJAUSS_1463
   KEGG R00416

7. Acetyl-CoA:D-glucosamine-1-phosphate N-acetyltransferase, EC 2.3.1.157
   H(+) + CoA + N-acetyl-alpha-D-glucosamine 1-phosphate(2-) <-> acetyl-CoA(4-) + alpha-D-glucosamine 1-phosphate(1-)  (intracellular)
   Genes: NJAUSS_1463
   KEGG R05332

8. acetyl-CoA:D-glucosamine-6-phosphate N-acetyltransferase, EC 2.3.1.4
   H(+) + CoA + N-acetyl-D-glucosamine 6-phosphate <-> acetyl-CoA(4-) + 2-ammonio-2-deoxy-D-glucopyranose 6-phosphate(1-)  (intracellular)
   Genes: NJAUSS_1162
   KEGG R02058

9. L-glutamine:D-fructose-6-phosphate isomerase (deaminating), EC 2.6.1.16
   L-glutamine zwitterion + beta-D-fructofuranose 6-phosphate(2-) <-> 2-ammonio-2-deoxy-D-glucopyranose 6-phosphate(1-) + L-glutamate  (intracellular)
   Genes: NJAUSS_0517 or NJAUSS_0696
   KEGG R00768

10. D-glucosamine-6-phosphate aminohydrolase (ketol isomerizing), EC 3.5.99.6
   H2O + 2-ammonio-2-deoxy-D-glucopyranose 6-phosphate(1-) <-> NH4(+) + beta-D-fructofuranose 6-phosphate(2-)  (intracellular)
   Genes: NJAUSS_0696 or NJAUSS_0517
   KEGG R00765

11. alpha-D-Glucose 6-phosphate ketol-isomerase, EC 5.3.1.9
   beta-D-fructofuranose 6-phosphate(2-) <-> alpha-D-glucose 6-phosphate(2-)  (intracellular)
   Genes: NJAUSS_1890
   KEGG R02740

12. Protein-N(pai)-phosphohistidine:sugar N(pai)-phosphotransferase, EC 2.7.1.69
   2 H(+) + alpha-D-glucose 6-phosphate(2-) + Protein histidine <-> D-glucopyranose + Protein N(pi)-phospho-L-histidine  (intracellular)
   Genes: NJAUSS_0369 or NJAUSS_1303
   KEGG R02738

13. Protein-N(pai)-phosphohistidine:sugar N(pai)-phosphotransferase, EC 2.7.1.69
   2 H(+) + D-mannopyranose 6-phosphate(2-) + Protein histidine <-> D-mannopyranose + Protein N(pi)-phospho-L-histidine  (intracellular)
   Genes: NJAUSS_0427 or NJAUSS_0428 or NJAUSS_0429 or NJAUSS_0430 or NJAUSS_1266 or NJAUSS_1267 or NJAUSS_1268 or NJAUSS_1269 or NJAUSS_1642 or NJAUSS_1643 or NJAUSS_1644
   KEGG R02630

14. Protein-N(pai)-phosphohistidine:sugar N(pai)-phosphotransferase, EC 2.7.1.69
   2 H(+) + N-acetyl-beta-muramate 6-phosphate + Protein histidine <-> N-acetylmuramate + Protein N(pi)-phospho-L-histidine  (intracellular)
   Genes: NJAUSS_0369
   KEGG R08559

15. ATP:D-mannose 6-phosphotransferase, EC 2.7.1.1, 2.7.1.7
   H(+) + D-mannopyranose 6-phosphate(2-) + ADP <-> D-mannopyranose + ATP  (intracellular)
   Genes: NJAUSS_0427 or NJAUSS_0428 or NJAUSS_0429 or NJAUSS_0430 or NJAUSS_1266 or NJAUSS_1267 or NJAUSS_1268 or NJAUSS_1269 or NJAUSS_1642 or NJAUSS_1643 or NJAUSS_1644
   KEGG R01326

16. ATP:alpha-D-glucose 6-phosphotransferase, EC 2.7.1.1, 2.7.1.2
   H(+) + alpha-D-glucose 6-phosphate(2-) + ADP <-> ATP + alpha-D-glucose  (intracellular)
   Genes: NJAUSS_0871
   KEGG R01786

17. Polyphosphate:D-glucose 6-phosphotransferase, EC 2.7.1.63
   an oligophosphate + alpha-D-glucose <-> an oligophosphate + alpha-D-glucose 6-phosphate(2-)  (intracellular)
   Genes: NJAUSS_0871
   KEGG R02189

18. ATP:D-fructose 6-phosphotransferase, EC 2.7.1.1, 2.7.1.4
   H(+) + ADP + beta-D-fructofuranose 6-phosphate(2-) <-> beta-D-fructofuranose + ATP  (intracellular)
   Genes: NJAUSS_1675
   KEGG R00760, R00867

19. D-mannose-6-phosphate aldose-ketose-isomerase, EC 5.3.1.8
   beta-D-fructofuranose 6-phosphate(2-) <-> D-mannopyranose 6-phosphate(2-)  (intracellular)
   Genes: NJAUSS_1484
   KEGG R00772, R01819

20. N-Acetyl-D-glucosamine-6-phosphate amidohydrolase, EC 3.5.1.25
   H2O + N-acetyl-D-glucosamine 6-phosphate <-> acetate + 2-ammonio-2-deoxy-D-glucopyranose 6-phosphate(1-)  (intracellular)
   Genes: NJAUSS_1162
   KEGG R02059

21. D-Glucosamine 1-phosphate 1,6-phosphomutase, EC 5.4.2.10, 5.4.2.2
   alpha-D-glucosamine 1-phosphate(1-) <-> 2-ammonio-2-deoxy-D-glucopyranose 6-phosphate(1-)  (intracellular)
   Genes: NJAUSS_1362
   KEGG R02060

22. UTP:alpha-D-galactose-1-phosphate uridylyltransferase, EC 2.7.7.10
   H(+) + diphosphate(3-) + UDP-alpha-D-galactose <-> H(+) + UTP (3-) + alpha-D-galactose 1-phosphate(2-)  (intracellular)
   Genes: NJAUSS_0343
   KEGG R00502

23. ATP:D-galactose 1-phosphotransferase, EC 2.7.1.6
   H(+) + alpha-D-galactose 1-phosphate(2-) + ADP <-> ATP + D-galactopyranose  (intracellular)
   Genes: NJAUSS_0342
   KEGG R01092

24. CTP:N-acetylneuraminate cytidylyltransferase, EC 2.7.7.43
   H(+) + diphosphate(3-) + CMP-N-acetyl-beta-neuraminate <-> N-acetylneuraminate + CTP(3-)  (intracellular)
   Genes: NJAUSS_0546
   KEGG R01117

25. phosphoenolpyruvate:N-acetyl-D-mannosamine C-(1-carboxyvinyl)transferase (phosphate-hydrolysing, 2-carboxy-2-oxoethyl-forming), EC 2.5.1.56, 4.1.3.19
   H2O + N-acetyl-alpha-D-mannosamine + phosphoenolpyruvate <-> N-acetylneuraminate + phosphate  (intracellular)
   Genes: NJAUSS_0543
   KEGG R01804

26. CTP:N-glycoloylneuraminate cytidylyltransferase, EC 2.7.7.43
   H(+) + diphosphate(3-) + CMP-N-glycoloyl-beta-neuraminate(2-) <-> N-glycoloylneuraminate + CTP(3-)  (intracellular)
   Genes: NJAUSS_0546
   KEGG R04215

27. UDP-N-acetyl-D-glucosamine 2-epimerase, EC 3.2.1.-, 3.2.1.183, 5.1.3.14
   H2O + UDP-N-acetyl-alpha-D-glucosamine(2-) <-> H(+) + UDP + N-acetyl-alpha-D-mannosamine  (intracellular)
   Genes: NJAUSS_0544
   KEGG R00414

28. UDP-N-acetyl-D-glucosamine 2-epimerase, EC 5.1.3.14
   UDP-N-acetyl-alpha-D-glucosamine(2-) <-> UDP-N-acetyl-alpha-D-mannosamine  (intracellular)
   Genes: NJAUSS_0544
   KEGG R00420

29. Phosphoenolpyruvate:UDP-N-acetyl-D-glucosamine 1-carboxyvinyl-transferase, EC 2.5.1.7
   UDP-N-acetyl-alpha-D-glucosamine(2-) + phosphoenolpyruvate <-> UDP-N-acetyl-3-O-(1-carboxylatovinyl)-alpha-D-glucosamine + phosphate  (intracellular)
   Genes: NJAUSS_1084 or NJAUSS_1497
   KEGG R00660

30. UDP-N-acetylmuramate:NADP+ oxidoreductase, EC 1.1.1.158
   H(+) + NADH(2-) + UDP-N-acetyl-3-O-(1-carboxylatovinyl)-alpha-D-glucosamine <-> UDP-N-acetyl-alpha-D-muramate + NAD(+)  (intracellular)
   Genes: NJAUSS_0846
   KEGG R03191

31. UDP-N-acetylmuramate:NADP+ oxidoreductase, EC 1.1.1.158
   H(+) + UDP-N-acetyl-3-O-(1-carboxylatovinyl)-alpha-D-glucosamine + NADPH <-> NADP(+) + UDP-N-acetyl-alpha-D-muramate  (intracellular)
   Genes: NJAUSS_0846
   KEGG R03192

32. N-Acetyl-D-glucosamine 6-phosphate 2-epimerase, EC 5.1.3.9
   N-acetyl-D-glucosamine 6-phosphate <-> N-acetyl-D-mannosamine-6-phosphate  (intracellular)
   Genes: NJAUSS_1304
   KEGG R02087

33. phosphoenolpyruvate:N-acetyl-D-mannosamine-6-phosphate C-(1-carboxyvinyl)transferase (phosphate-hydrolysing, 2-carboxy-2-oxoethyl-forming), EC 2.5.1.56, 2.5.1.57
   N-acetyl-D-mannosamine-6-phosphate + H2O + phosphoenolpyruvate <-> N-acetylneuraminate-9-phosphate + phosphate  (intracellular)
   Genes: NJAUSS_0543
   KEGG R04435

34. N-acetylmuramate 6-phosphate hydro-lyase (N-acetyl-D-glucosamine 6-phosphate forming), EC 4.2.1.126
   (R)-lactate + N-acetyl-D-glucosamine 6-phosphate <-> N-acetyl-beta-muramate 6-phosphate + H2O  (intracellular)
   Genes: NJAUSS_1780
   KEGG R08555

35. chitobiose N-acetylglucosaminohydrolase, EC 3.2.1.52
   N,N'-diacetylchitobiose + H2O <-> 2 N-acetyl-D-glucosamine  (intracellular)
   Genes: NJAUSS_0693 or NJAUSS_1071 or NJAUSS_1072
   KEGG R00022, R06141

Genes: NJAUSS_0369, NJAUSS_1303, NJAUSS_1890, NJAUSS_0742, NJAUSS_0871, NJAUSS_1882, NJAUSS_0427, NJAUSS_0428, NJAUSS_0429, NJAUSS_0430, NJAUSS_1266, NJAUSS_1267, NJAUSS_1268, NJAUSS_1269, NJAUSS_1642, NJAUSS_1643, NJAUSS_1644, NJAUSS_1675, NJAUSS_1484, NJAUSS_1330, NJAUSS_0343, NJAUSS_0342, NJAUSS_0517, NJAUSS_0696, NJAUSS_0951, NJAUSS_0952, NJAUSS_1463, NJAUSS_0544, NJAUSS_0546, NJAUSS_1162, NJAUSS_1362, NJAUSS_1084, NJAUSS_1497, NJAUSS_0846, NJAUSS_0543, NJAUSS_1304, NJAUSS_1780, NJAUSS_0693, NJAUSS_1071, NJAUSS_1072

Subsystem: Amino sugar and nucleotide sugar metabolism